Path2Models BMID000000142704: Taurine and hypotaurine metabolism
Organism: Streptococcus suis (strain GZ1)
4 reactions and 4 genes.
The model assigns no subsystems; reactions are grouped by the KEGG pathway of their KEGG reaction, so a group may be only a fragment of its pathway. Arrows are two-way because the pipeline did not curate directions.

1. acetyl-CoA:phosphate acetyltransferase (MNXR4502_i), EC 2.3.1.8
   CoA + acetyl phosphate(2-) <-> acetyl-CoA(4-) + phosphate  (intracellular)
   Genes: SSGZ1_0934

2. ATP:acetate phosphotransferase (MNXR390_i), EC 2.7.2.1, 2.7.2.15
   acetyl phosphate(2-) + ADP <-> acetate + ATP  (intracellular)
   Genes: SSGZ1_0128

3. L-glutamate:NAD+ oxidoreductase (deaminating) (MNXR32818_i), EC 1.4.1.2, 1.4.1.3, 1.4.1.4
   H2O + NAD(+) + L-glutamate <-> H(+) + NADH(2-) + NH4(+) + 2-oxoglutarate  (intracellular)
   Genes: SSGZ1_0228

4. L-Alanine:NAD+ oxidoreductase (deaminating) (MNXR621_i), EC 1.4.1.1
   H2O + L-alanine zwitterion + NAD(+) <-> H(+) + NADH(2-) + NH4(+) + pyruvate  (intracellular)
   Genes: SSGZ1_0316

Genes: SSGZ1_0934, SSGZ1_0128, SSGZ1_0228, SSGZ1_0316